One subsystem of Path2Models BMID000000141745, a genome-scale metabolic model of Microcystis aeruginosa (strain NIES-843): 1 reaction and 6 genes.
The model assigns no subsystems; reactions are grouped by the KEGG pathway of their KEGG reaction, so a group may be only a fragment of its pathway. Arrows are two-way because the pipeline did not curate directions.

reaction | equation | compartment | EC | gene rule | PMID
Urea amidohydrolase | 2 H(+) + urea + H2O ⇌ CO(2) + 2 NH4(+) | intracellular | 3.5.1.5 | MAE_45220 or MAE_45230 or MAE_61330 or MetaCyc_GHO8_4556_MONOMER or MetaCyc_GHO8_4557_MONOMER or MetaCyc_GHO8_6182_MONOMER | -

Genes: MAE_45220, MAE_45230, MAE_61330, MetaCyc_GHO8_4556_MONOMER, MetaCyc_GHO8_4557_MONOMER, MetaCyc_GHO8_6182_MONOMER

Subsystem: Atrazine degradation